Cardiolipin Biosynthesis CL(i-13:0/i-14:0/i-22:0/i-12:0) (SMP0057832, PW058757)

Organism: Homo sapiens
Category: Disease

Description
Cardiolipin (CL) is an important component of the inner mitochondrial membrane where it constitutes about 20% of the total lipid composition. It is essential for the optimal function of numerous enzymes that are involved in mitochondrial energy metabolism. (Wikipedia) Cardiolipin biosynthesis occurs mainly in the mitochondria, but there also exists an alternative synthesis route for CDP-diacylglycerol that takes place in the endoplasmic reticulum. This second route may supplement this pathway. All membrane-localized enzymes are coloured dark green in the image. First, dihydroxyacetone phosphate (or glycerone phosphate) from glycolysis is used by the cytosolic enzyme glycerol-3-phosphate dehydrogenase [NAD(+)] to synthesize sn-glycerol 3-phosphate. Second, the mitochondrial outer membrane enzyme glycerol-3-phosphate acyltransferase esterifies an acyl-group to the sn-1 position of sn-glycerol 3-phosphate to form 1-acyl-sn-glycerol 3-phosphate (lysophosphatidic acid or LPA). Third, the enzyme 1-acyl-sn-glycerol-3-phosphate acyltransferase converts LPA into phosphatidic acid (PA or 1,2-diacyl-sn-glycerol 3-phosphate) by esterifying an acyl-group to the sn-2 position of the glycerol backbone. PA is then transferred to the inner mitochondrial membrane to continue cardiolipin synthesis. Fourth, magnesium-dependent phosphatidate cytidylyltransferase catalyzes the conversion of PA into CDP-diacylglycerol. Fifth, CDP-diacylglycerol--glycerol-3-phosphate 3-phosphatidyltransferase synthesizes phosphatidylglycerophosphate (PGP). Sixth, phosphatidylglycerophosphatase and protein-tyrosine phosphatase dephosphorylates PGP to form phosphatidylglycerol (PG). Last, cardiolipin synthase catalyzes the synthesis of cardiolipin by transferring a phosphatidyl group from a second CDP-diacylglycerol to PG. It requires a divalent metal cation cofactor. Newly synthesized cardiolipins undergo remodeling, a process carried out by the enzyme tafazzin. A mutated tafazzin gene disrupts this post-synthetic remodeling and causes Barth syndrome (BTHS), an X-linked human disease (PMID: 16973164). BTHS patients seem to lack acyl specificity and consequently, many potential cardiolipin species can exist (PMID: 16226238).

Reactions and transport
1. NADH + Dihydroxyacetone phosphate + Hydrogen Ion => NAD + Glycerol 3-phosphate; catalysed by Glycerol-3-phosphate dehydrogenase [NAD(+)], cytoplasmic (GPD1)
2. Isotridecanoyl-CoA + Glycerol 3-phosphate => Coenzyme A + LPA(i-13:0/0:0); catalysed by Glycerol-3-phosphate acyltransferase 1, mitochondrial (GPAM)
3. LPA(i-13:0/0:0) + Isotetradecanoyl-CoA => Coenzyme A + PA(i-13:0/i-14:0); catalysed by 1-acyl-sn-glycerol-3-phosphate acyltransferase epsilon (AGPAT5)
4. Cytidine triphosphate + PA(i-13:0/i-14:0) => CDP-DG(i-13:0/i-14:0) + Pyrophosphate; catalysed by Phosphatidate cytidylyltransferase 2 (CDS2); EC 2.7.7.41
5. CDP-DG(i-13:0/i-14:0) + Glycerol 3-phosphate => Cytidine monophosphate + PGP(i-13:0/i-14:0); catalysed by CDP-diacylglycerol--glycerol-3-phosphate 3-phosphatidyltransferase, mitochondrial (PGS1); EC 2.7.8.5
6. Water + PGP(i-13:0/i-14:0) => Phosphate + PG(i-13:0/i-14:0); catalysed by Phosphatidylglycerophosphatase and protein-tyrosine phosphatase 1 (PTPMT1)
7. PG(i-13:0/i-14:0) + CDP-DG(i-22:0/i-12:0) => Cytidine monophosphate + CL(i-13:0/i-14:0/i-22:0/i-12:0); catalysed by Cardiolipin synthase (CRLS1)

Linked pathways
Glycolysis via Dihydroxyacetone phosphate

Proteins
Phosphatidate cytidylyltransferase 2 (CDS2, O95674); Cardiolipin synthase (CRLS1, Q9UJA2); CDP-diacylglycerol--glycerol-3-phosphate 3-phosphatidyltransferase, mitochondrial (PGS1, Q32NB8); Glycerol-3-phosphate acyltransferase 1, mitochondrial (GPAM, Q9HCL2); Glycerol-3-phosphate dehydrogenase [NAD(+)], cytoplasmic (GPD1, P21695); Phosphatidylglycerophosphatase and protein-tyrosine phosphatase 1 (PTPMT1, Q8WUK0); 1-acyl-sn-glycerol-3-phosphate acyltransferase epsilon (AGPAT5, Q9NUQ2)

Metabolites
CDP-DG(i-13:0/i-14:0); CDP-DG(i-22:0/i-12:0); CL(i-13:0/i-14:0/i-22:0/i-12:0); Coenzyme A; Cytidine monophosphate; Cytidine triphosphate; Dihydroxyacetone phosphate; Glycerol 3-phosphate; Hydrogen Ion; Isotetradecanoyl-CoA; Isotridecanoyl-CoA; LPA(i-13:0/0:0); NAD; NADH; PA(i-13:0/i-14:0); PG(i-13:0/i-14:0); PGP(i-13:0/i-14:0); Phosphate; Pyrophosphate; Water

References
PMID 16678169, PMID 21173190, PMID 22409430, PMID 18238778, PMID 16460752, PMID 24549054, PMID 7772607, PMID 14702039, PMID 17974005